Glycolysis / Gluconeogenesis in Gardnerella vaginalis
Subsystem of 2702.181 (emmamglass/bacterialvaginosis_interactions), a genome-scale metabolic model of Gardnerella vaginalis. It holds 17 reactions and 21 genes.
The model file names no subsystems; reactions are grouped by the subsystem or pathway that their identifiers have in BiGG, VMH, KEGG or MetaCyc, so a group may be only a fragment of its pathway.
The model names genes by KEGG entries, such as gvh:HMPREF9231_1023. These are probably homologs, not this organism's own genes.

1. Alpha-D-Glucose-1-Phosphate Phosphohydrolase, EC 3.1.3.10
   Glucose-1-phosphate + H2O → ALPHA-D-GLUCOSE + Phosphate  (cytosol)
   Genes: gvh:HMPREF9231_1023

2. ATP:alpha-D-glucose 6-phosphotransferase, EC 2.7.1.1, 2.7.1.2
   ATP + ALPHA-D-GLUCOSE ⇌ 6-O-phosphonato-alpha-D-glucopyranose + ADP + H+  (cytosol)
   Genes: gvh:HMPREF9231_0053

3. RXN-6182, EC 5.3.1.9
   6-O-phosphonato-alpha-D-glucopyranose ⇌ 6-O-phosphonato-beta-D-fructofuranose  (cytosol)
   Genes: gvh:HMPREF9231_0314 or sniv:SFSGTM_15350

4. 2-Phospho-D-glycerate 2,3-phosphomutase, EC 5.4.2.1, 5.4.2.11, 5.4.2.12
   3-Phosphoglycerate ⇌ 2-Phospho-D-glycerate  (cytosol)
   Genes: dei:C4375_07845 or gvg:HMPREF0421_20538 or mib:UY43_C0001G0586 or bcho:BcFMB_06125

5. 14-3-2-protein, EC 4.2.1.11
   2-Phospho-D-glycerate ⇌ H2O + Phosphoenolpyruvate  (cytosol)
   Genes: gva:HMPREF0424_0662

6. ATP:pyruvate 2-O-phosphotransferase, EC 2.7.1.40
   ADP + Phosphoenolpyruvate + H+ ⇌ ATP + Pyruvate  (cytosol)
   Genes: gva:HMPREF0424_0607

7. pyruvate dehydrogenase E1 component alpha subunit, EC 1.2.4.1, 2.2.1.6, 4.1.1.1
   Pyruvate + TPP + H+ → CO2 + 2-Hydroxyethyl-ThPP  (cytosol)
   Genes: gva:HMPREF0424_1043

8. (S)-Lactate:NAD+ oxidoreductase, EC 1.1.1.27
   L-Lactate + NAD ⇌ NADH + Pyruvate + H+  (cytosol)
   Genes: gva:HMPREF0424_0663

9. Glucokinase, EC 2.7.1.1, 2.7.1.2
   ATP + beta-D-Glucose ⇌ beta-D-Glucose 6-phosphate + ADP + H+  (cytosol)
   Genes: gvh:HMPREF9231_0053

10. Glucose-6-Phosphate Isomerase, EC 5.1.3.15, 5.3.1.9
   D-glucose-6-phosphate ⇌ beta-D-Glucose 6-phosphate  (cytosol)
   Genes: gvh:HMPREF9231_0314 or sniv:SFSGTM_15350

11. Glucose-6-Phosphate Isomerase, EC 5.3.1.9
   beta-D-Glucose 6-phosphate ⇌ D-fructose-6-phosphate  (cytosol)
   Genes: gvh:HMPREF9231_0314 or sniv:SFSGTM_15350

12. 3-PGK, EC 2.7.2.3
   ATP + 3-Phosphoglycerate ⇌ 1,3-Bisphospho-D-glycerate + ADP  (cytosol)
   Genes: dsd:GD606_04755 or gva:HMPREF0424_0908

13. 3-phosphoglyceraldehyde dehydrogenase, EC 1.2.1.12, 1.2.1.59
   NAD + Phosphate + Glyceraldehyde3-phosphate ⇌ NADH + H+ + 1,3-Bisphospho-D-glycerate  (cytosol)
   Genes: gva:HMPREF0424_0471

14. Phosphoglucomutase, EC 5.4.2.2, 5.4.2.5
   Glucose-1-phosphate ⇌ D-glucose-6-phosphate  (cytosol)
   Genes: gvg:HMPREF0421_20388 or scou:SCORR_v1c07590

15. 1,6-Diphosphofructose aldolase, EC 4.1.2.13
   1,6-di-O-phosphonato-beta-D-fructofuranose ⇌ Glycerone-phosphate + Glyceraldehyde3-phosphate  (cytosol)
   Genes: gva:HMPREF0424_0114

16. Triosephosphate Isomerase, EC 5.3.1.1
   Glyceraldehyde3-phosphate ⇌ Glycerone-phosphate  (cytosol)
   Genes: gva:HMPREF0424_0907 or mif:Metin_1270

17. ALCOHOL-DEHYDROG-RXN, EC 1.1.1.1, 1.1.1.71
   Ethanol + NAD ⇌ NADH + H+ + Acetaldehyde  (cytosol)
   Genes: gva:HMPREF0424_0254